One subsystem of Hyphomicrobium-nitrativorans (paromita98/RECONSTRUCTION-OF-GENOME-SCALE-METABOLIC-MODEL), a genome-scale metabolic model of Hyphomicrobium nitrativorans: 3 reactions and 4 genes.

1. L-Cysteine:2-oxoglutarate aminotransferase, EC 2.6.1.3
   2-Oxoglutarate + L-Cysteine ⇌ L-Glutamate + Mercaptopyruvate  (cytosol)
   Genes: NC_022997_1_1912872_1914077 or NC_022997_1_3286014_3287189 or NC_022997_1_683362_682187

2. 3-mercaptopyruvate:cyanide sulfurtransferase, EC 2.8.1.2
   Mercaptopyruvate + HCN ⇌ Pyruvate + H+ + Thiocyanate  (cytosol)
   Genes: NC_022997_1_2088604_2089440

3. Mercaptoethanol:cyanide sulfurtransferase, EC 2.8.1.2
   HCN + Thioglycol ⇌ H+ + Ethanol + Thiocyanate  (cytosol)
   Genes: NC_022997_1_2088604_2089440

Subsystem: L-cysteine degradation III